Cardiolipin Biosynthesis CL(14:0/i-15:0/19:0/19:0) (SMP0277757)

Organism: Mus musculus
Category: Metabolite Pathway / Metabolic

Description:
Cardiolipin (CL) is an important component of the inner mitochondrial membrane where it constitutes about 20% of the total lipid composition. It is essential for the optimal function of numerous enzymes that are involved in mitochondrial energy metabolism (Wikipedia). Cardiolipin biosynthesis occurs mainly in the mitochondria, but there also exists an alternative synthesis route for CDP-diacylglycerol that takes place in the endoplasmic reticulum. This second route may supplement this pathway. All membrane-localized enzymes are coloured dark green in the image. First, dihydroxyacetone phosphate (or glycerone phosphate) from glycolysis is used by the cytosolic enzyme glycerol-3-phosphate dehydrogenase [NAD(+)] to synthesize sn-glycerol 3-phosphate. Second, the mitochondrial outer membrane enzyme glycerol-3-phosphate acyltransferase esterifies an acyl-group to the sn-1 position of sn-glycerol 3-phosphate to form 1-acyl-sn-glycerol 3-phosphate (lysophosphatidic acid or LPA). Third, the enzyme 1-acyl-sn-glycerol-3-phosphate acyltransferase converts LPA into phosphatidic acid (PA or 1,2-diacyl-sn-glycerol 3-phosphate) by esterifying an acyl-group to the sn-2 position of the glycerol backbone. PA is then transferred to the inner mitochondrial membrane to continue cardiolipin synthesis. Fourth, magnesium-dependent phosphatidate cytidylyltransferase catalyzes the conversion of PA into CDP-diacylglycerol. Fifth, CDP-diacylglycerol--glycerol-3-phosphate 3-phosphatidyltransferase synthesizes phosphatidylglycerophosphate (PGP). Sixth, phosphatidylglycerophosphatase and protein-tyrosine phosphatase dephosphorylates PGP to form phosphatidylglycerol (PG). Last, cardiolipin synthase catalyzes the synthesis of cardiolipin by transferring a phosphatidyl group from a second CDP-diacylglycerol to PG. It requires a divalent metal cation cofactor.

References:
PMID 3027100, PMID 3755721, PMID 3015943, PMID 1721057, PMID 16682971, PMID 16141072